AGORA2 Acinetobacter sp SH024: Benzoate degradation
Organism: Acinetobacter sp SH024
10 reactions and 15 genes.

1. 2-Oxo-2,5-dihydrofuran-5-acetate delta3-delat2-isomerase, EC 5.3.3.4
   Muconolactone ⇌ 5-Oxo-4,5-dihydrofuran-2-acetate  (cytosol)
   Genes: HMPREF0013_RS06415

2. 3-oxoadipate enol-lactone hydrolase, EC 3.1.1.24
   5-Oxo-4,5-dihydrofuran-2-acetate + H2O → 3-Oxoadipate + H+  (cytosol)
   Genes: HMPREF0013_RS06210 or HMPREF0013_RS06385

3. protocatechuate 3,4-dioxygenase, EC 1.13.11.3
   Protocatechuate + O2 → 3-Carboxy-cis,cis-muconate + 2 H+  (cytosol)
   Genes: HMPREF0013_RS06230 or HMPREF0013_RS06225

4. 2-Carboxy-2,5-dihydro-5-oxofuran-2-acetate lyase (decyclizing), EC 5.5.1.2
   2-Carboxy-2,5-dihydro-5-oxofuran-2-acetate ⇌ 3-Carboxy-cis,cis-muconate + H+  (cytosol)
   Genes: HMPREF0013_RS06205

5. benzoate 1,2-dioxygenase, EC 1.14.12.10
   benzoate + H+ + NADH + O2 → cis-1,2-dihydroxycyclohexa-3,5-diene-1-carboxylate + NAD+  (cytosol)
   Genes: HMPREF0013_RS07085 or (HMPREF0013_RS06340 or HMPREF0013_RS07080 or HMPREF0013_RS09840)

6. 1,2-dihydrodihydroxybenzoate dehydrogenase, EC 1.3.1.25
   cis-1,2-dihydroxycyclohexa-3,5-diene-1-carboxylate + NAD+ → Catechol + CO2 + H+ + NADH  (cytosol)
   Genes: HMPREF0013_RS09855

7. catechol 1,2-dioxygenase, EC 1.13.11.1
   Catechol + O2 → cis,cis-Muconate + H+  (cytosol)
   Genes: HMPREF0013_RS06410

8. muconate cycloisomerase, EC 5.5.1.1
   cis,cis-Muconate + H+ ⇌ mucolactone  (cytosol)
   Genes: HMPREF0013_RS06420

9. Benzoate 1,2-dioxygenase, NADP, EC 1.14.12.10
   benzoate + H+ + NADPH + O2 → cis-1,2-dihydroxycyclohexa-3,5-diene-1-carboxylate + NADP+  (cytosol)
   Genes: HMPREF0013_RS07085 or (HMPREF0013_RS06340 or HMPREF0013_RS09840 or HMPREF0013_RS07080)

10. 4-carboxymuconolactone decarboxylase, EC 4.1.1.44
   2-Carboxy-2,5-dihydro-5-oxofuran-2-acetate + H+ → 5-Oxo-4,5-dihydrofuran-2-acetate + CO2  (cytosol)
   Genes: HMPREF0013_RS14910 or HMPREF0013_RS06220

Genes: HMPREF0013_RS06415, HMPREF0013_RS06230, HMPREF0013_RS06225, HMPREF0013_RS07085, HMPREF0013_RS06340, HMPREF0013_RS07080, HMPREF0013_RS09840, HMPREF0013_RS09855, HMPREF0013_RS06410, HMPREF0013_RS14910, HMPREF0013_RS06220, HMPREF0013_RS06420, HMPREF0013_RS06210, HMPREF0013_RS06385, HMPREF0013_RS06205